Lactobacillus salivarius strain L21 (Tjmoutinho/Lactobacillus): Terpenoid backbone biosynthesis
Organism: Ligilactobacillus salivarius
8 reactions and 8 genes.
The model file names no subsystems; reactions are grouped by the subsystem or pathway that their identifiers have in BiGG, VMH, KEGG or MetaCyc, so a group may be only a fragment of its pathway.

1. ATP:(R)-mevalonate 5-phosphotransferase (rxn01607_c), EC 2.7.1.36
   ATP + Mevalonic acid <-> ADP + H+ + 5-phosphomevalonate  (cytosol)
   Genes: 1624__SBML_DOT3SBML_DOT__peg_._439 or 1624__SBML_DOT3SBML_DOT__peg_._1153

2. ATP:(R)-5-phosphomevalonate phosphotransferase (rxn02322_c), EC 2.7.4.2
   ATP + H+ + 5-phosphomevalonate <-> ADP + 5-diphosphomevalonate  (cytosol)
   Genes: 1624__SBML_DOT3SBML_DOT__peg_._437

3. ATP:(R)-5-diphosphomevalonate carboxy-lyase (adding ATP; isopentenyl-diphosphate-forming) (rxn00829_c), EC 4.1.1.33
   ATP + 5-diphosphomevalonate -> ADP + Phosphate + CO2 + Isopentenyldiphosphate  (cytosol)
   Genes: 1624__SBML_DOT3SBML_DOT__peg_._438

4. Isopentenyl-diphosphate delta3-delta2-isomerase (rxn00830_c), EC 5.3.3.2
   Isopentenyldiphosphate <-> DMAPP  (cytosol)
   Genes: 1624__SBML_DOT3SBML_DOT__peg_._436

5. Dimethylallyl-diphosphate:isopentenyl-diphosphate (rxn01213_c), EC 2.5.1.1
   Isopentenyldiphosphate + DMAPP -> PPi + H+ + Geranyldiphosphate  (cytosol)
   Genes: 1624__SBML_DOT3SBML_DOT__peg_._290

6. Geranyl-diphosphate:isopentenyl-diphosphate geranyltrans-transferase (rxn01466_c), EC 2.5.1.10
   Isopentenyldiphosphate + Geranyldiphosphate -> PPi + H+ + Farnesyldiphosphate  (cytosol)
   Genes: 1624__SBML_DOT3SBML_DOT__peg_._290 or 1624__SBML_DOT3SBML_DOT__peg_._290

7. Undecaprenyl diphosphate synthase (rxn09345_c), EC 2.5.1.31
   8 Isopentenyldiphosphate + Farnesyldiphosphate <-> 8 PPi + 8 H+ + Bactoprenyl diphosphate  (cytosol)
   Genes: 1624__SBML_DOT3SBML_DOT__peg_._317

8. (R)-Mevalonate:NAD+ oxidoreductase (CoA-acetylating) (rxn01500_c), EC 1.1.1.88
   2 NAD + CoA + Mevalonic acid <-> 2 NADH + 2 H+ + HMG-CoA  (cytosol)
   Genes: 1624__SBML_DOT3SBML_DOT__peg_._1864